SRR9206407.asm1 (Gibbons-Lab/2021_microbiome_course_data): Membrane bioenergetics
Organism: an organism or community that the file does not name
4 reactions and 5 genes.
The model file names no subsystems; reactions are grouped by the subsystem or pathway that their identifiers have in BiGG, VMH, KEGG or MetaCyc, so a group may be only a fragment of its pathway.

reaction | equation | compartment | EC | gene rule | PMID
FMNRy: FMN reductase  NADPH dependent | FMN C17H19N4O9P + H+ + NADPH → Flavin mononucleotide reduced C17H21N4O9P + NADP+ | cytosol | - | k141_16_88 | -
CYTB_B2: Menaquinol oxidase  71 protons | 2 H+ [cytosol] + Menaquinol 7 [cytosol] + 0.5 O2 [cytosol] → H2O [cytosol] + 2 H+ [extracellular space] + Menaquinone 7 [cytosol] | several | - | k141_54_57 or (k141_54_57 and k141_68_49) | -
NADH4: NADH dehydrogenase  Menaquinone 7  no proton | H+ + Menaquinone 7 + NADH → Menaquinol 7 + NAD+ | cytosol | - | k141_29_22 | -
NTR3B: Nitrate reductase | 2 H+ [cytosol] + Menaquinol 7 [cytosol] + Nitrate [cytosol] → H2O [cytosol] + 2 H+ [extracellular space] + Menaquinone 7 [cytosol] + Nitrite [cytosol] | several | - | k141_14_56 | -